One subsystem of AGORA2 Salmonella enterica subsp enterica serovar Enteritidis str CDC 2010K 1543, a genome-scale metabolic model of Salmonella enterica subsp enterica serovar Enteritidis str CDC 2010K 1543, version 2.01: 9 reactions and 13 genes.

1. glutamate racemase, EC 5.1.1.3
   D-Glutamate <=> L-glutamate  (cytosol)
   Genes: 882877.3.136.peg

2. L-Alanine Transaminase, EC 2.6.1.2
   2-Oxoglutarate + L-alanine <=> L-glutamate + Pyruvate  (cytosol)
   Genes: 882877.3.600.peg

3. Glutamine Synthetase, EC 6.3.1.2
   ATP + L-glutamate + Ammonium => ADP + L-glutamine + proton + hydrogenphosphate  (cytosol)
   Genes: 882877.3.276_18.peg

4. glutaminase, EC 1.4.1.13, 1.4.7.1, 3.5.1.2, 3.5.1.38, 4.3.3.6, 6.3.4.2, 6.3.5.2, 6.3.5.4, 6.3.5.5
   L-glutamine + Water => L-glutamate + Ammonium  (cytosol)
   Genes: 882877.3.2331.peg

5. L-Glutamate:NADP+ oxidoreductase (transaminating), EC 1.4.1.13
   2 L-glutamate + Nicotinamide adenine dinucleotide phosphate <=> 2-Oxoglutarate + L-glutamine + proton + Nicotinamide adenine dinucleotide phosphate - reduced  (cytosol)
   Genes: SEEE1543_RS45745 and (SEEE1543_RS25810 or SEEE1543_RS45750 or SEEE1543_RS42910)

6. 4-aminobutyrate transaminase, EC 2.6.1.19
   4-Aminobutanoate + 2-Oxoglutarate => L-glutamate + Succinic semialdehyde  (cytosol)
   Genes: SEEE1543_RS25415

7. glutamate synthase (NADH2), EC 1.4.1.13
   2-Oxoglutarate + L-glutamine + proton + Nicotinamide adenine dinucleotide - reduced => 2 L-glutamate + Nicotinamide adenine dinucleotide  (cytosol)
   Genes: 882877.3.4068_2.peg or 882877.3.4671_1.peg or 882877.3.4672_2.peg

8. 1-pyrroline-5-carboxylate dehydrogenase, EC 1.5.1.12
   1-Pyrroline-5-carboxylate + 2 Water + Nicotinamide adenine dinucleotide => L-glutamate + proton + Nicotinamide adenine dinucleotide - reduced  (cytosol)
   Genes: SEEE1543_RS37445

9. 1-pyrroline-5-carboxylate dehydrogenase, EC 1.5.1.12
   L-Glutamate 5-semialdehyde + Water + Nicotinamide adenine dinucleotide => L-glutamate + 2 proton + Nicotinamide adenine dinucleotide - reduced  (cytosol)
   Genes: SEEE1543_RS37445

Genes: SEEE1543_RS25415, 882877.3.600.peg, 882877.3.276_18.peg, 882877.3.2331.peg, SEEE1543_RS45745, SEEE1543_RS25810, SEEE1543_RS45750, SEEE1543_RS42910, 882877.3.136.peg, 882877.3.4068_2.peg, 882877.3.4671_1.peg, 882877.3.4672_2.peg, SEEE1543_RS37445

Subsystem: Glutamate metabolism